N-glycan metabolism in an organism or community that the file does not name
Subsystem of HepG2 (SysBioChalmers/EnzymeConstrained_humanModels), a genome-scale metabolic model of an organism or community that the file does not name. It holds 82 reactions and 69 genes.

reaction | equation | compartment | EC | gene rule | PMID
HMR_1532: (2E, 6E)-Farnesyl Diphosphate Synthase | PPi + trans,trans,cis-geranyl-geranyl-pp <=> dimethylallyl-PP + farnesyl-PP | cytosol | 2.5.1.10 | GGPS1 or FDPS | -
HMR_7254 | isopentenyl-pPP + 17.6 trans,trans,cis-geranyl-geranyl-pp => 0.1 dehydrodolichol-diphosphate + 17.6 PPi | cytosol | 2.5.1.87 | DHDDS | -
HMR_7255: HMR 7255 | dehydrodolichol-diphosphate => dolichyl-diphosphate | cytosol | - | - | -
HMR_7256: Dolichyl-Diphosphate Phosphohydrolase | dolichyl-diphosphate + H2O => dolichyl-phosphate + Pi | cytosol | 3.6.1.43 | DOLPP1 | -
HMR_7264 | dolichyl-phosphate + UDP-N-acetylglucosamine => N-acetyl-D-glucosaminyldiphosphodolichol + UMP | cytosol | 2.7.8.15 | DPAGT1 | -
HMR_7265 | N-acetyl-D-glucosaminyldiphosphodolichol + UDP-N-acetylglucosamine => N,N-chitobiosyldiphosphodolichol + UDP | cytosol | 2.4.1.141 | ALG13 or ALG14 | -
HMR_7266 | GDP-mannose + N,N-chitobiosyldiphosphodolichol => beta-D-mannosyldiacetylchitobiosyldiphosphodolichol + GDP | cytosol | 2.4.1.142 | ALG1 | -
HMR_7267 | beta-D-mannosyldiacetylchitobiosyldiphosphodolichol + GDP-mannose => alpha-D-mannosyl-beta-D-mannosyl-diacetylchitobiosyldiphosphodolichol + GDP | cytosol | 2.4.1.132 | ALG2 | -
HMR_7268 | alpha-D-mannosyl-beta-D-mannosyl-diacetylchitobiosyldiphosphodolichol + GDP-mannose => G00005 + GDP | cytosol | 2.4.1.257 | ALG2 | -
HMR_7269 | G00005 + GDP-mannose => G10526 + GDP | cytosol | 2.4.1.131 | ALG11 | -
HMR_7270 | G10526 + GDP-mannose => G00006 + GDP | cytosol | 2.4.1.131 | ALG11 | -
HMR_7271 | dolichyl-phosphate + GDP-mannose => dolichyl-phosphate-D-mannose + GDP | cytosol | 2.4.1.83 | DPM1 or DPM2 or DPM3 | -
HMR_7258 | dehydrodolichol-diphosphate + H2O => dehydrodolichol-phosphate + Pi | cytosol | - | - | -
HMR_7259 | dehydrodolichol-phosphate + H2O => dehydrodolichol + Pi | cytosol | - | - | -
HMR_7260 | dehydrodolichol + H+ + NADPH => dolichol + NADP+ | cytosol | - | - | -
HMR_7263 | CTP + dolichol => CDP + dolichyl-phosphate | cytosol | 2.7.1.108 | DOLK | -
HMR_7274 | dolichyl-phosphate-D-mannose + G00006 => dolichyl-phosphate + G10595 | endoplasmic reticulum | 2.4.1.258 | ALG3 | -
HMR_7261 | dolichyl-phosphate + H2O => dolichol + Pi | endoplasmic reticulum | 2.4.1.256 | ALG10 | -
HMR_7278: UDPglucose:Dolichyl-Phosphate Beta-D-Glucosyltransferase | dolichyl-phosphate + UDP-glucose => dolichyl-D-glucosyl-phosphate + UDP | endoplasmic reticulum | 2.4.1.117 | ALG5 | -
HMR_7279 | dolichyl-D-glucosyl-phosphate + G00007 => dolichyl-phosphate + G10598 | endoplasmic reticulum | 2.4.1.267 | ALG6 | -
HMR_7280 | dolichyl-D-glucosyl-phosphate + G10598 => dolichyl-phosphate + G10599 | endoplasmic reticulum | 2.4.1.265 | ALG8 | -
HMR_7281 | dolichyl-D-glucosyl-phosphate + G10599 => (Glc)3 (GlcNAc)2 (Man)9 (PP-Dol)1 + dolichyl-phosphate | endoplasmic reticulum | 2.4.1.256 | ALG10 or ALG10B | -
HMR_7285 | (Glc)3 (GlcNAc)2 (Man)9 (PP-Dol)1 + [protein]-L-asparagine => (alpha-D-Glucosyl)3-(alpha-D-mannosyl)8-beta-D-mannosyl-diacetylchitobiosyl-L-asparagine (protein) + dolichyl-diphosphate | endoplasmic reticulum | 2.4.99.18 | TUSC3 or RPN2 or DAD1 or STT3A or STT3B or RPN1 or DDOST | -
HMR_7286 | (alpha-D-Glucosyl)3-(alpha-D-mannosyl)8-beta-D-mannosyl-diacetylchitobiosyl-L-asparagine (protein) + H2O => (alpha-D-Glucosyl)2-(alpha-D-mannosyl)8-beta-D-mannosyl-diacetylchitobiosyl-L-asparagine (protein) + glucose | endoplasmic reticulum | 3.2.1.106 | MOGS | -
HMR_7287 | (alpha-D-Glucosyl)2-(alpha-D-mannosyl)8-beta-D-mannosyl-diacetylchitobiosyl-L-asparagine (protein) + H2O => (alpha-D-Glucosyl)-(alpha-D-mannosyl)8-beta-D-mannosyl-diacetylchitobiosyl-L-asparagine (protein) + glucose | endoplasmic reticulum | 3.2.1.84 | GANAB | -
HMR_7288 | (alpha-D-Glucosyl)-(alpha-D-mannosyl)8-beta-D-mannosyl-diacetylchitobiosyl-L-asparagine (protein) + H2O => glucosyl-(alpha-D-mannosyl)7-beta-D-mannosyl-diacetylchitobiosyl-L-asparagine, isoform C (protein) + mannose | endoplasmic reticulum | - | - | -
HMR_7291 | glucosyl-(alpha-D-mannosyl)7-beta-D-mannosyl-diacetylchitobiosyl-L-asparagine, isoform C (protein) + H2O => glucosyl-(alpha-D-mannosyl)6-beta-D-mannosyl-diacetylchitobiosyl-L-asparagine (protein) + mannose | endoplasmic reticulum | 3.2.1.113 | MAN1A1 or MAN1C1 or MAN1B1 or MAN1A2 | -
HMR_7289 | (alpha-D-Glucosyl)-(alpha-D-mannosyl)8-beta-D-mannosyl-diacetylchitobiosyl-L-asparagine (protein) + H2O => glucosyl-(alpha-D-mannosyl)7-beta-D-mannosyl-diacetylchitobiosyl-L-asparagine, isoform B (protein) + mannose | endoplasmic reticulum | 3.2.1.113 | MAN1A1 or MAN1C1 or MAN1B1 or MAN1A2 | -
HMR_7292 | glucosyl-(alpha-D-mannosyl)7-beta-D-mannosyl-diacetylchitobiosyl-L-asparagine, isoform B (protein) + H2O => glucosyl-(alpha-D-mannosyl)6-beta-D-mannosyl-diacetylchitobiosyl-L-asparagine (protein) + mannose | endoplasmic reticulum | - | - | -
HMR_7290 | (alpha-D-Glucosyl)-(alpha-D-mannosyl)8-beta-D-mannosyl-diacetylchitobiosyl-L-asparagine (protein) + H2O => (alpha-D-mannosyl)8-beta-D-mannosyl-diacetylchitobiosyl-L-asparagine (protein) + glucose | endoplasmic reticulum | - | - | -
HMR_7293 | (alpha-D-mannosyl)8-beta-D-mannosyl-diacetylchitobiosyl-L-asparagine (protein) + H2O => (alpha-D-mannosyl)7-beta-D-mannosyl-diacetylchitobiosyl-L-asparagine, isoform B (protein) + mannose | endoplasmic reticulum | 3.2.1.113 | MAN1A1 or MAN1C1 or MAN1B1 or MAN1A2 | -
HMR_8691 | dolichyl-diphosphate + H2O => dolichyl-phosphate + Pi | endoplasmic reticulum | - | DOLPP1 | -
HMR_8692 | dolichyl-D-glucosyl-phosphate + H2O => dolichyl-phosphate + glucose | endoplasmic reticulum | - | - | -
HMR_7275 | dolichyl-phosphate-D-mannose + G10595 => dolichyl-phosphate + G10596 | endoplasmic reticulum | 2.4.1.259 | ALG9 | -
HMR_7276 | dolichyl-phosphate-D-mannose + G10596 => dolichyl-phosphate + G10597 | endoplasmic reticulum | 2.4.1.260 | ALG12 | -
HMR_7277 | dolichyl-phosphate-D-mannose + G10597 => dolichyl-phosphate + G00007 | endoplasmic reticulum | 2.4.1.261 | ALG9 | -
HMR_7301 | (alpha-D-Glucosyl)3-(alpha-D-mannosyl)8-beta-D-mannosyl-diacetylchitobiosyl-L-asparagine (protein) + 4 H2O => (alpha-D-mannosyl)7-beta-D-mannosyl-diacetylchitobiosyl-L-asparagine, isoform A (protein) + 3 glucose + mannose | Golgi apparatus | - | - | -
HMR_7310 | (alpha-D-mannosyl)7-beta-D-mannosyl-diacetylchitobiosyl-L-asparagine, isoform A (protein) + H2O => (alpha-D-mannosyl)6-beta-D-mannosyl-diacetylchitobiosyl-L-asparagine (protein) (A) + mannose | Golgi apparatus | 3.2.1.113 | MAN1A1 or MAN1C1 or MAN1B1 or MAN1A2 | -
HMR_7315 | (alpha-D-mannosyl)6-beta-D-mannosyl-diacetylchitobiosyl-L-asparagine (protein) (A) + H2O => (alpha-D-mannosyl)5-beta-D-mannosyl-diacetylchitobiosyl-L-asparagine (protein) (C) + mannose | Golgi apparatus | 3.2.1.113 | MAN1A1 or MAN1C1 or MAN1B1 or MAN1A2 | -
HMR_7320 | (alpha-D-mannosyl)5-beta-D-mannosyl-diacetylchitobiosyl-L-asparagine (protein) (C) + H2O => (alpha-D-mannosyl)4-beta-D-mannosyl-diacetylchitobiosyl-L-asparagine (protein) + mannose | Golgi apparatus | 3.2.1.113 | MAN1A1 or MAN1C1 or MAN1B1 or MAN1A2 | -
HMR_7323 | (alpha-D-mannosyl)4-beta-D-mannosyl-diacetylchitobiosyl-L-asparagine (protein) + UDP-N-acetylglucosamine => nm4masn + UDP | Golgi apparatus | 2.4.1.101 | MGAT1 | -
HMR_7324 | 2 H2O + nm4masn => 2 mannose + nm2masn | Golgi apparatus | 3.2.1.114 | MAN2A1 or MAN2A2 | -
HMR_7325 | nm2masn + UDP-N-acetylglucosamine => n2m2masn + UDP | Golgi apparatus | 2.4.1.143 | MGAT2 | -
HMR_7326 | n2m2masn + UDP-N-acetylglucosamine => n2m2nmasn + UDP | Golgi apparatus | 2.4.1.144 | MGAT3 | -
HMR_7327 | n2m2masn + UDP-N-acetylglucosamine => G00020 + UDP | Golgi apparatus | 2.4.1.145 | MGAT4A or MGAT4B or MGAT4C | -
HMR_7328: HMR 7328 | G00020 + UDP-N-acetylglucosamine => G00021 + UDP | Golgi apparatus | 2.4.1.155 | MGAT5 | -
HMR_7329: Alpha-1, 6-Mannosyl-Glycoprotein 4-Beta-N-Acetylglucosaminyltransferase | G00021 + UDP-N-acetylglucosamine => G00022 + UDP | Golgi apparatus | 2.4.1.201 | MGAT4C | -
HMR_7332 | GDP-L-fucose + n2m2masn => fn2m2masn + GDP | Golgi apparatus | 2.4.1.68 | FUT8 | -
HMR_7333 | fn2m2masn + 2 UDP-galactose => l2fn2m2masn + 2 UDP | Golgi apparatus | 2.4.1.38 | B4GALT1 or B4GALT2 or B4GALT5 or B4GALT3 | -
HMR_7334 | 2 CMP-N-acetylneuraminate + l2fn2m2masn => 2 CMP + PA6 | Golgi apparatus | 2.4.99.1 | ST6GAL1 or ST6GAL2 | -
HMR_8693 | n2m2masn + UDP-N-acetylglucosamine => n3m2masn + UDP | Golgi apparatus | 2.4.1.145 | MGAT4A or MGAT4B or MGAT4C | -
HMR_8694 | n3m2masn + UDP-N-acetylglucosamine => n4m2masn + UDP | Golgi apparatus | 2.4.1.155 | MGAT5 | -
HMR_8695 | n4m2masn + UDP-N-acetylglucosamine => n5m2masn + UDP | Golgi apparatus | - | - | -
HMR_7313 | (alpha-D-mannosyl)7-beta-D-mannosyl-diacetylchitobiosyl-L-asparagine, isoform A (protein) + H2O => (alpha-D-mannosyl)6-beta-D-mannosyl-diacetylchitobiosyl-L-asparagine (protein) (C) + mannose | Golgi apparatus | 3.2.1.113 | MAN1A1 or MAN1C1 or MAN1B1 or MAN1A2 | -
HMR_7319 | (alpha-D-mannosyl)6-beta-D-mannosyl-diacetylchitobiosyl-L-asparagine (protein) (C) + H2O => (alpha-D-mannosyl)5-beta-D-mannosyl-diacetylchitobiosyl-L-asparagine (protein) (C) + mannose | Golgi apparatus | 3.2.1.113 | MAN1A1 or MAN1C1 or MAN1B1 or MAN1A2 | -
HMR_7302 | (alpha-D-Glucosyl)2-(alpha-D-mannosyl)8-beta-D-mannosyl-diacetylchitobiosyl-L-asparagine (protein) + 3 H2O => (alpha-D-mannosyl)7-beta-D-mannosyl-diacetylchitobiosyl-L-asparagine, isoform A (protein) + 2 glucose + mannose | Golgi apparatus | - | - | -
HMR_7303 | (alpha-D-Glucosyl)-(alpha-D-mannosyl)8-beta-D-mannosyl-diacetylchitobiosyl-L-asparagine (protein) + 2 H2O => (alpha-D-mannosyl)7-beta-D-mannosyl-diacetylchitobiosyl-L-asparagine, isoform A (protein) + glucose + mannose | Golgi apparatus | - | - | -
HMR_7304 | glucosyl-(alpha-D-mannosyl)7-beta-D-mannosyl-diacetylchitobiosyl-L-asparagine, isoform C (protein) + 2 H2O => (alpha-D-mannosyl)6-beta-D-mannosyl-diacetylchitobiosyl-L-asparagine (protein) (C) + glucose + mannose | Golgi apparatus | - | - | -
HMR_7305 | glucosyl-(alpha-D-mannosyl)7-beta-D-mannosyl-diacetylchitobiosyl-L-asparagine, isoform B (protein) + 2 H2O => (alpha-D-mannosyl)6-beta-D-mannosyl-diacetylchitobiosyl-L-asparagine (protein) (B2) + glucose + mannose | Golgi apparatus | - | - | -
HMR_7317 | (alpha-D-mannosyl)6-beta-D-mannosyl-diacetylchitobiosyl-L-asparagine (protein) (B2) + H2O => (alpha-D-mannosyl)5-beta-D-mannosyl-diacetylchitobiosyl-L-asparagine (protein) (B1) + mannose | Golgi apparatus | 3.2.1.113 | MAN1A1 or MAN1C1 or MAN1B1 or MAN1A2 | -
HMR_7321 | (alpha-D-mannosyl)5-beta-D-mannosyl-diacetylchitobiosyl-L-asparagine (protein) (B1) + H2O => (alpha-D-mannosyl)4-beta-D-mannosyl-diacetylchitobiosyl-L-asparagine (protein) + mannose | Golgi apparatus | 3.2.1.113 | MAN1A1 or MAN1C1 or MAN1B1 or MAN1A2 | -
HMR_7318 | (alpha-D-mannosyl)6-beta-D-mannosyl-diacetylchitobiosyl-L-asparagine (protein) (B2) + H2O => (alpha-D-mannosyl)5-beta-D-mannosyl-diacetylchitobiosyl-L-asparagine (protein) (B2) + mannose | Golgi apparatus | 3.2.1.113 | MAN1A1 or MAN1C1 or MAN1B1 or MAN1A2 | -
HMR_7322 | (alpha-D-mannosyl)5-beta-D-mannosyl-diacetylchitobiosyl-L-asparagine (protein) (B2) + H2O => (alpha-D-mannosyl)4-beta-D-mannosyl-diacetylchitobiosyl-L-asparagine (protein) + mannose | Golgi apparatus | 3.2.1.113 | MAN1A1 or MAN1C1 or MAN1B1 or MAN1A2 | -
HMR_7306 | glucosyl-(alpha-D-mannosyl)6-beta-D-mannosyl-diacetylchitobiosyl-L-asparagine (protein) + 2 H2O => (alpha-D-mannosyl)5-beta-D-mannosyl-diacetylchitobiosyl-L-asparagine (protein) (B1) + glucose + mannose | Golgi apparatus | - | - | -
HMR_7308 | (alpha-D-mannosyl)8-beta-D-mannosyl-diacetylchitobiosyl-L-asparagine (protein) + H2O => (alpha-D-mannosyl)7-beta-D-mannosyl-diacetylchitobiosyl-L-asparagine, isoform A (protein) + mannose | Golgi apparatus | 3.2.1.113 | MAN1A1 or MAN1C1 or MAN1B1 or MAN1A2 | -
HMR_7309 | (alpha-D-mannosyl)8-beta-D-mannosyl-diacetylchitobiosyl-L-asparagine (protein) + H2O => (alpha-D-mannosyl)7-beta-D-mannosyl-diacetylchitobiosyl-L-asparagine, isoform C (protein) + mannose | Golgi apparatus | 3.2.1.113 | MAN1A1 or MAN1C1 or MAN1B1 or MAN1A2 | -
HMR_7314 | (alpha-D-mannosyl)7-beta-D-mannosyl-diacetylchitobiosyl-L-asparagine, isoform C (protein) + H2O => (alpha-D-mannosyl)6-beta-D-mannosyl-diacetylchitobiosyl-L-asparagine (protein) (C) + mannose | Golgi apparatus | 3.2.1.113 | MAN1A1 or MAN1C1 or MAN1B1 or MAN1A2 | -
HMR_7311 | (alpha-D-mannosyl)7-beta-D-mannosyl-diacetylchitobiosyl-L-asparagine, isoform B (protein) + H2O => (alpha-D-mannosyl)6-beta-D-mannosyl-diacetylchitobiosyl-L-asparagine (protein) (B1) + mannose | Golgi apparatus | 3.2.1.113 | MAN1A1 or MAN1C1 or MAN1B1 or MAN1A2 | -
HMR_7316 | (alpha-D-mannosyl)6-beta-D-mannosyl-diacetylchitobiosyl-L-asparagine (protein) (B1) + H2O => (alpha-D-mannosyl)5-beta-D-mannosyl-diacetylchitobiosyl-L-asparagine (protein) (B1) + mannose | Golgi apparatus | 3.2.1.113 | MAN1A1 or MAN1C1 or MAN1B1 or MAN1A2 | -
HMR_7312 | (alpha-D-mannosyl)7-beta-D-mannosyl-diacetylchitobiosyl-L-asparagine, isoform B (protein) + H2O => (alpha-D-mannosyl)6-beta-D-mannosyl-diacetylchitobiosyl-L-asparagine (protein) (B2) + mannose | Golgi apparatus | 3.2.1.113 | MAN1A1 or MAN1C1 or MAN1B1 or MAN1A2 | -
HMR_7580 | H2O + PA6 => 6-deoxy-L-galactose + de-Fuc form of PA6 | extracellular | 3.2.1.51 | FUCA2 or FUCA1 | -
HMR_7582 | H2O + PA6 => 6-deoxy-L-galactose + de-Fuc form of PA6 | lysosome | 3.2.1.51 | FUCA2 or FUCA1 | -
HMR_7574 | de-Fuc form of PA6 + H2O => [protein]-L-asparagine + de-Fuc form of PA6 (wo peptide linkage) | lysosome | 3.5.1.26 | AGA | -
HMR_7575 | de-Fuc form of PA6 (wo peptide linkage) + H2O => de-Fuc, GlcNAc removed PA6 (wo peptide linkage) + N-acetylglucosamine | lysosome | 3.2.1.96 | ENGASE | -
HMR_7576 | de-Fuc, GlcNAc removed PA6 (wo peptide linkage) + 2 H2O => l2n2m2mn + 2 N-acetylneuraminate | lysosome | 3.4.16.5, 3.2.1.18, 3.2.1.23 | CTSA or NEU2 or NEU3 or GLB1 or NEU4 or NEU1 or NEU1 | -
HMR_7577 | 2 H2O + l2n2m2mn => 2 galactose + n2m2mn | lysosome | 3.1.6.4, 3.2.1.18, 3.2.1.23, 3.4.16.5 | CTSA or GALNS or GLB1 or NEU1 | -
HMR_7578 | 2 H2O + n2m2mn => (alpha-D-mannosyl)2-beta-D-mannosyl-N-acetylglucosamine + 2 N-acetylglucosamine | lysosome | 3.2.1.52 | HEXB or HEXDC or HEXA | -
HMR_7428 | (alpha-D-mannosyl)2-beta-D-mannosyl-N-acetylglucosamine + 2 H2O => beta-1,4-mannose-N-acetylglucosamine + 2 mannose | lysosome | 3.2.1.24 | MAN2B2 or MAN2B1 or MAN2C1 | -
HMR_7429 | beta-1,4-mannose-N-acetylglucosamine + H2O => mannose + N-acetylglucosamine | lysosome | 3.2.1.25 | MANBA | -
HMR_7585 | H2O + n2m2nmasn => [protein]-L-asparagine + n2m2nm | lysosome | 3.5.1.26 | AGA | -
HMR_7586 | H2O + n2m2nm => n2m2nmn + N-acetylglucosamine | lysosome | - | ENGASE | -
HMR_7587 | 3 H2O + n2m2nmn => (alpha-D-mannosyl)2-beta-D-mannosyl-N-acetylglucosamine + 3 N-acetylglucosamine | lysosome | 3.2.1.52 | HEXB or HEXDC or HEXA | -

Genes: GGPS1, FDPS, DHDDS, DOLPP1, ALG10, DOLK, DPAGT1, ALG13, ALG14, ALG1, ALG2, ALG11, DPM1, DPM2, DPM3, ALG3, ALG9, ALG12, ALG5, ALG6, ALG8, ALG10B, TUSC3, RPN2, DAD1, STT3A, STT3B, RPN1, DDOST, MOGS, GANAB, MAN1A1, MAN1C1, MAN1B1, MAN1A2, MGAT1, MAN2A1, MAN2A2, MGAT2, MGAT3, MGAT4A, MGAT4B, MGAT4C, MGAT5, FUT8, B4GALT1, B4GALT2, B4GALT5, B4GALT3, ST6GAL1, ST6GAL2, MAN2B2, MAN2B1, MAN2C1, MANBA, AGA, ENGASE, CTSA, NEU2, NEU3, GLB1, NEU4, NEU1, GALNS, HEXB, HEXDC, HEXA, FUCA2, FUCA1